One subsystem of KBase model GCF_000803645.1, a genome-scale metabolic model of Sphingopyxis fribergensis: 4 reactions and 2 genes.
The model file names no subsystems; reactions are grouped by the subsystem or pathway that their identifiers have in BiGG, VMH, KEGG or MetaCyc, so a group may be only a fragment of its pathway.

reaction | equation | compartment | EC | gene rule | PMID
2-Methyl-3-oxopropanoate:NAD+ oxidoreductase (CoA-propanoylating) | NAD + CoA + 3-Oxo-2-methylpropanoate <-> NADH + CO2 + Propionyl-CoA | cytosol | 1.2.1.27 | SKP52_RS19245 | -
Propanoate:CoA ligase (ADP-forming) | ATP + CoA + Propionate <-> ADP + Phosphate + Propionyl-CoA | cytosol | 6.2.1.13 | SKP52_RS16070 | -
ATP:propanoate adenylyltransferase | PPi + Propionyladenylate -> ATP + Propionate | cytosol | 6.2.1.1, 6.2.1.17 | SKP52_RS16070 | -
Propionyladenylate:CoA propionyltransferase | CoA + Propionyladenylate -> AMP + H+ + Propionyl-CoA | cytosol | 6.2.1.1, 6.2.1.17 | SKP52_RS16070 | -

Subsystem: Propanoate metabolism